One carbon pool by folate - Burkholderia pseudomallei MSHR520
KEGG pathway bpsd00670
Organism: Burkholderia pseudomallei MSHR520 (Prokaryotes > Bacteria > Betaproteobacteria > Burkholderia)
The steps and any description are KEGG's general ones. This genome's genes are matched to them by orthology.
Class: Metabolism > Metabolism of cofactors and vitamins

Betaine biosynthesis, choline => betaine (module M00555, complete in this genome):
(1) Choline => Betaine aldehyde. Choline + Acceptor <=> Betaine aldehyde + Reduced acceptor (R01025, EC 1.1.99.1). Catalysed by choline dehydrogenase: betA (BBX_3821).
(2) Betaine aldehyde => Betaine. Betaine aldehyde + NAD+ + H2O <=> Betaine + NADH + 2 H+ (R02565, EC 1.2.1.8). Catalysed by betaine-aldehyde dehydrogenase: betB (BBX_3819), amadh1 (BBX_4660). Alternatively: Betaine aldehyde + NADP+ + H2O <=> Betaine + NADPH + 2 H+ (R02566, EC 1.2.1.8). Catalysed by betaine-aldehyde dehydrogenase: betB, amadh1.

C1-unit interconversion, prokaryotes (module M00140, partly present):
(1) Tetrahydrofolate <=> 5,10-Methylenetetrahydrofolate. 5,10-Methylenetetrahydrofolate + Glycine + H2O <=> Tetrahydrofolate + L-Serine (R00945, EC 2.1.2.1). Catalysed by glycine hydroxymethyltransferase: BBX_1086, glyA2 (BBX_5612).
(2) 5,10-Methylenetetrahydrofolate <=> 5,10-Methenyltetrahydrofolate. 5,10-Methylenetetrahydrofolate + NADP+ <=> 5,10-Methenyltetrahydrofolate + NADPH (R01220, EC 1.5.1.5). Catalysed by methylenetetrahydrofolate dehydrogenase (NADP+) / methenyltetrahydrofolate cyclohydrolase: BBX_1587.
(3) 5,10-Methenyltetrahydrofolate <=> 10-Formyltetrahydrofolate. 5,10-Methenyltetrahydrofolate + H2O <=> 10-Formyltetrahydrofolate + H+ (R01655, EC 3.5.4.9). Catalysed by methylenetetrahydrofolate dehydrogenase (NADP+) / methenyltetrahydrofolate cyclohydrolase: BBX_1587.
(4) 10-Formyltetrahydrofolate <=> Tetrahydrofolate. Reaction R00943. No gene is listed for this step.

Methionine degradation (module M00035, partly present):
(1) L-Methionine => S-Adenosyl-L-methionine. Orthophosphate + Diphosphate + S-Adenosyl-L-methionine <=> ATP + L-Methionine + H2O (R00177, EC 2.5.1.6). Catalysed by S-adenosylmethionine synthetase: metK (BBX_169).
(2) S-Adenosyl-L-methionine => S-Adenosyl-L-homocysteine. Reaction R04858. No gene is listed for this step.
(3) S-Adenosyl-L-homocysteine => L-Homocysteine. S-Adenosyl-L-homocysteine + H2O <=> Adenosine + L-Homocysteine (R00192, EC 3.13.2.1). Catalysed by adenosylhomocysteinase: ahcY (BBX_477).
(4) L-Serine + L-Homocysteine => L-Cystathionine. Reaction R01290. No gene is listed for this step.

Further reactions:
- 5-Methyltetrahydrofolate <=> Tetrahydrofolate. 5-Methyltetrahydrofolate + L-Homocysteine <=> Tetrahydrofolate + L-Methionine (R00946, EC 2.1.1.13). Catalysed by 5-methyltetrahydrofolate--homocysteine methyltransferase: BBX_3545, metH (BBX_3546).
- Tetrahydrofolate <=> 5,10-Methylenetetrahydrofolate. [Protein]-S8-aminomethyldihydrolipoyllysine + Tetrahydrofolate <=> Dihydrolipoylprotein + 5,10-Methylenetetrahydrofolate + Ammonia (R04125, EC 2.1.2.10). Catalysed by glycine cleavage system T protein (aminomethyltransferase): gcvT (BBX_409).
- 5,10-Methylenetetrahydrofolate <=> Dihydrofolate. dUMP + 5,10-Methylenetetrahydrofolate <=> Dihydrofolate + dTMP (R02101, EC 2.1.1.45). Catalysed by thymidylate synthase: thyA (BBX_1366), BBX_6235.
- Dihydrofolate <=> Tetrahydrofolate. Tetrahydrofolate + NAD+ <=> Dihydrofolate + NADH + H+ (R00936, EC 1.5.1.3). Catalysed by dihydrofolate reductase: BBX_1361.
- Dihydrofolate <=> Tetrahydrofolate. Tetrahydrofolate + NADP+ <=> Dihydrofolate + NADPH + H+ (R00939, EC 1.5.1.3). Catalysed by dihydrofolate reductase: BBX_1361.
- 5,10-Methylenetetrahydrofolate => 5-Methyltetrahydrofolate. 5-Methyltetrahydrofolate + NAD+ <=> 5,10-Methylenetetrahydrofolate + NADH + H+ (R07168, EC 1.5.1.54). Catalysed by methylenetetrahydrofolate reductase (NADH): metF (BBX_479).
- 5,10-Methenyltetrahydrofolate => Folinic acid. Folinic acid <=> 5,10-Methenyltetrahydrofolate + H2O (R02300, EC 2.1.2.10). Catalysed by glycine cleavage system T protein (aminomethyltransferase): gcvT.
- Folinic acid => 5,10-Methenyltetrahydrofolate. ATP + Folinic acid + H+ <=> ADP + Orthophosphate + 5,10-Methenyltetrahydrofolate (R02301, EC 6.3.3.2). Catalysed by 5-formyltetrahydrofolate cyclo-ligase: BBX_116.
- 5,10-Methenyltetrahydrofolate => Tetrahydrofolate. 5'-Phosphoribosylglycinamide + 5,10-Methenyltetrahydrofolate + H2O <=> 5'-Phosphoribosyl-N-formylglycinamide + Tetrahydrofolate (R04326, EC 2.1.2.2). Catalysed by phosphoribosylglycinamide formyltransferase 1: purN (BBX_3062).
- 10-Formyltetrahydrofolate => Tetrahydrofolate. 10-Formyltetrahydrofolate + H2O <=> Formate + Tetrahydrofolate (R00944, EC 3.5.1.10). Catalysed by formyltetrahydrofolate deformylase: purU (BBX_3382), purU (BBX_5623).
- 10-Formyltetrahydrofolate <=> Tetrahydrofolate. 10-Formyltetrahydrofolate + 5'-Phosphoribosylglycinamide <=> Tetrahydrofolate + 5'-Phosphoribosyl-N-formylglycinamide (R04325, EC 2.1.2.2). Catalysed by phosphoribosylglycinamide formyltransferase 1: purN.
- 10-Formyltetrahydrofolate <=> Tetrahydrofolate. 10-Formyltetrahydrofolate + 1-(5'-Phosphoribosyl)-5-amino-4-imidazolecarboxamide <=> Tetrahydrofolate + 1-(5'-Phosphoribosyl)-5-formamido-4-imidazolecarboxamide (R04560, EC 2.1.2.3). Catalysed by phosphoribosylaminoimidazolecarboxamide formyltransferase / IMP cyclohydrolase: purH (BBX_944).
- Folate => Tetrahydrofolate. Tetrahydrofolate + 2 NAD+ <=> Folate + 2 NADH + 2 H+ (R00937, EC 1.5.1.3). Catalysed by dihydrofolate reductase: BBX_1361.
- Folate => Tetrahydrofolate. Tetrahydrofolate + 2 NADP+ <=> Folate + 2 NADPH + 2 H+ (R00940, EC 1.5.1.3). Catalysed by dihydrofolate reductase: BBX_1361.
- Folate <=> Dihydrofolate. Dihydrofolate + NAD+ <=> Folate + NADH + H+ (R02235, EC 1.5.1.3). Catalysed by dihydrofolate reductase: BBX_1361.
- Folate <=> Dihydrofolate. Dihydrofolate + NADP+ <=> Folate + NADPH + H+ (R02236, EC 1.5.1.3). Catalysed by dihydrofolate reductase: BBX_1361.

Other genes on the map:
- gcvP (BBX_407): glycine dehydrogenase [K00281; EC 1.4.4.2]
- lpdA (BBX_1592): dihydrolipoyl dehydrogenase [K00382; EC 1.8.1.4]
- lpdA (BBX_2379): dihydrolipoyl dehydrogenase [K00382; EC 1.8.1.4]
- lpdA (BBX_4913): dihydrolipoyl dehydrogenase [K00382; EC 1.8.1.4]
- gcvH (BBX_408): glycine cleavage system H protein [K02437]

Modules complete in this genome:
- Tetrahydrofolate biosynthesis, GTP => THF (M00126)
- Betaine biosynthesis, choline => betaine (M00555)
- Glycine cleavage system (M00621)
